One subsystem of Sphingomonas_sp__Leaf357_SEED_model (roschlec/phdproject), a genome-scale metabolic model of Sphingomonas sp. Leaf357: 11 reactions and 12 genes.
The model file names no subsystems; reactions are grouped by the subsystem or pathway that their identifiers have in BiGG, VMH, KEGG or MetaCyc, so a group may be only a fragment of its pathway.

reaction | equation | compartment | EC | gene rule | PMID
(S)-malate:NAD+ oxidoreductase | NAD + L-Malate ⇌ NADH + Oxaloacetate + H+ | cytosol_0 | 1.1.1.299, 1.1.1.37 | (fig|1736350.4.peg.3206 or fig|1736350.4.peg.1491) or (fig|1736350.4.peg.1491 or fig|1736350.4.peg.3206) | -
acetyl CoA oxaloacetate C acetyltransferase thioester hydrolysing | H2O + Acetyl-CoA + Oxaloacetate → CoA + H+ + Citrate | cytosol_0 | 2.3.3.1, 2.3.3.16, 2.3.3.3 | fig|1736350.4.peg.2099 or fig|1736350.4.peg.3559 | -
citrate hydro lyase cis aconitate forming | Citrate ⇌ H2O + cis-Aconitate | cytosol_0 | 4.2.1.3, 4.2.1.4 | unknown gene and fig|1736350.4.peg.3626 | -
isocitrate hydro lyase cis aconitate forming | Isocitrate ⇌ H2O + cis-Aconitate | cytosol_0 | 4.2.1.3 | unknown gene and fig|1736350.4.peg.3626 | -
Succinate:CoA ligase (ADP-forming) | ATP + CoA + Succinate ⇌ ADP + Phosphate + Succinyl-CoA | cytosol_0 | 6.2.1.5 | fig|1736350.4.peg.499 and fig|1736350.4.peg.1493 | -
succinyl-CoA:enzyme N6-(dihydrolipoyl)lysine S-succinyltransferase | Succinyl-CoA + Dihydrolipoamide ⇌ CoA + S-Succinyldihydrolipoamide | cytosol_0 | 2.3.1.61 | fig|1736350.4.peg.1495 | -
3-Carboxy-1-hydroxypropyl-ThPP:lipoamde | Lipoamide + 3-Carboxy-1-hydroxypropyl-ThPP ⇌ TPP + S-Succinyldihydrolipoamide | cytosol_0 | 1.2.4.2 | fig|1736350.4.peg.1494 | -
2-Oxoglutarate:Thiamin diphosphate 2-oxidoreductase(decarboxylating | 2-Oxoglutarate + TPP + H+ → CO2 + 3-Carboxy-1-hydroxypropyl-ThPP | cytosol_0 | 1.2.4.2 | fig|1736350.4.peg.1494 | -
S malate hydro lyase fumarate forming | L-Malate ⇌ H2O + Fumarate | cytosol_0 | 4.2.1.2 | fig|1736350.4.peg.1634 or fig|1736350.4.peg.86 | -
Isocitrate:NADP+ oxidoreductase (decarboxylating) | NADP + Isocitrate ⇌ NADPH + H+ + Oxalosuccinate | cytosol_0 | 1.1.1.42 | fig|1736350.4.peg.2340 | -
oxalosuccinate carboxy lyase 2 oxoglutarate forming | H+ + Oxalosuccinate → CO2 + 2-Oxoglutarate | cytosol_0 | 1.1.1.42, 4.1.1.- | fig|1736350.4.peg.2340 | -

Genes: fig|1736350.4.peg.2340, fig|1736350.4.peg.1494, fig|1736350.4.peg.1495, fig|1736350.4.peg.3206, fig|1736350.4.peg.1491, fig|1736350.4.peg.499, fig|1736350.4.peg.1493, fig|1736350.4.peg.1634, fig|1736350.4.peg.86, fig|1736350.4.peg.3626, fig|1736350.4.peg.2099, fig|1736350.4.peg.3559

Subsystem: Citrate cycle (TCA cycle)